Path2Models BMID000000140251: Biosynthesis of vancomycin group antibiotics
Organism: Desulfovibrio vulgaris subsp. vulgaris (strain DP4)
1 reaction and 3 genes.
The model assigns no subsystems; reactions are grouped by the KEGG pathway of their KEGG reaction, so a group may be only a fragment of its pathway. Arrows are two-way because the pipeline did not curate directions.

- H2O + dTDP-4-dehydro-6-deoxy-alpha-D-glucose <=> dTDP-alpha-D-glucose in the intracellular. dTDPglucose 4,6-hydro-lyase (EC 4.2.1.46), encoded by Dvul_0782 or Dvul_1704 or MetaCyc_GHS0_1759_MONOMER.

Genes: Dvul_0782, Dvul_1704, MetaCyc_GHS0_1759_MONOMER